Biosynthesis of secondary metabolites - Brachyistius frenatus (kelp perch) (part 3 of 3)
KEGG pathway bfre01110
Organism: Brachyistius frenatus (kelp perch) (Eukaryotes > Animals > Fishes > other Teleostei)
Projected from a reference pathway through KEGG orthologs, so not all of it need apply to this organism.

## Further reactions
  L-2-Aminoadipate 6-semialdehyde <=> N6-(L-1,3-Dicarboxypropyl)-L-lysine. N6-(L-1,3-Dicarboxypropyl)-L-lysine + NAD+ + H2O <=> L-Glutamate + L-2-Aminoadipate 6-semialdehyde + NADH + H+ (R02313, EC 1.5.1.9). Catalysed by alpha-aminoadipic semialdehyde synthase: aass (138632868).
  N6-(L-1,3-Dicarboxypropyl)-L-lysine <=> L-Lysine. N6-(L-1,3-Dicarboxypropyl)-L-lysine + NADP+ + H2O <=> L-Lysine + 2-Oxoglutarate + NADPH + H+ (R00716, EC 1.5.1.8). Catalysed by alpha-aminoadipic semialdehyde synthase: aass.
  L-2-Aminoadipate <=> L-2-Aminoadipate 6-semialdehyde. L-2-Aminoadipate 6-semialdehyde + NAD+ + H2O <=> L-2-Aminoadipate + NADH + H+ (R03102, EC 1.2.1.31). Catalysed by aldehyde dehydrogenase family 7 member A1: aldh7a1.
  L-2-Aminoadipate <=> L-2-Aminoadipate 6-semialdehyde. L-2-Aminoadipate 6-semialdehyde + NADP+ + H2O <=> L-2-Aminoadipate + NADPH + H+ (R03103, EC 1.2.1.31). Catalysed by aldehyde dehydrogenase family 7 member A1: aldh7a1.
  Cephalosporin C <=> (7R)-7-(5-Carboxy-5-oxopentanoyl)aminocephalosporinate. Cephalosporin C + H2O + Oxygen <=> (7R)-7-(5-Carboxy-5-oxopentanoyl)aminocephalosporinate + Ammonia + Hydrogen peroxide (R07400, EC 1.4.3.3). Catalysed by D-amino-acid oxidase: 138627274.
  S-Adenosyl-L-methionine <=> S-Adenosylmethioninamine. S-Adenosyl-L-methionine + H+ <=> S-Adenosylmethioninamine + CO2 (R00178, EC 4.1.1.50). Catalysed by S-adenosylmethionine decarboxylase: amd1 (138625104).
  L-Arginine <=> Urea + L-Ornithine. L-Arginine + H2O <=> L-Ornithine + Urea (R00551, EC 3.5.3.1). Catalysed by arginase: arg1 (138614340), arg2 (138628517).
  L-Arginine <=> L-Citrulline. 2 L-Arginine + 4 Oxygen + 3 NADPH + 3 H+ <=> 2 Nitric oxide + 2 L-Citrulline + 3 NADP+ + 4 H2O (R00557, EC 1.14.13.39). Catalysed by nitric-oxide synthase, brain: nos1 (138631408).
  Propanoyl-CoA <=> (S)-Methylmalonyl-CoA. ATP + Propanoyl-CoA + HCO3- <=> ADP + Orthophosphate + (S)-Methylmalonyl-CoA (R01859, EC 6.4.1.3). Catalysed by propionyl-CoA carboxylase alpha subunit: pcca (138635204); propionyl-CoA carboxylase beta subunit: pccb (138627944).
  Isocitrate <=> 2-Oxoglutarate. Isocitrate + NAD+ <=> 2-Oxoglutarate + CO2 + NADH + H+ (R00709, EC 1.1.1.41). Catalysed by isocitrate dehydrogenase (NAD+): 138615176, idh3g (138615318), idh3a (138626749), idh3b (138629049), 138634768.
  Isocitrate <=> Oxalosuccinate. Isocitrate + NADP+ <=> Oxalosuccinate + NADPH + H+ (R01899, EC 1.1.1.42). Catalysed by isocitrate dehydrogenase: 138616303, idh2 (138626784), idh1 (138636691).
  Oxalosuccinate <=> 2-Oxoglutarate. Oxalosuccinate <=> 2-Oxoglutarate + CO2 (R00268, EC 1.1.1.42). Catalysed by isocitrate dehydrogenase: 138616303, idh2, idh1.
  (S)-Malate <=> Fumarate. (S)-Malate <=> Fumarate + H2O (R01082, EC 4.2.1.2). Catalysed by fumarate hydratase, class II: fh (138621157).
  D-Glucose 1-phosphate <=> alpha-D-Glucose 6-phosphate (R00959, EC 5.4.2.2). Catalysed by phosphoglucomutase: pgm1 (138624518), 138633298; phosphoglucomutase / phosphopentomutase: pgm2 (138620334).
  alpha-D-Glucose 6-phosphate <=> beta-D-Glucose 6-phosphate (R02739, EC 5.3.1.9). Catalysed by glucose-6-phosphate isomerase: gpib (138616222), 138631751.
  beta-D-Glucose 6-phosphate <=> D-Glucono-1,5-lactone 6-phosphate. beta-D-Glucose 6-phosphate + NADP+ <=> D-Glucono-1,5-lactone 6-phosphate + NADPH + H+ (R02736, EC 1.1.1.363, 1.1.1.49). Catalysed by glucose-6-phosphate 1-dehydrogenase: 138635467; hexose-6-phosphate dehydrogenase: h6pd (138616458).
  D-Glucono-1,5-lactone 6-phosphate <=> 6-Phospho-D-gluconate. D-Glucono-1,5-lactone 6-phosphate + H2O <=> 6-Phospho-D-gluconate (R02035, EC 3.1.1.31). Catalysed by 6-phosphogluconolactonase: pgls (138623458); hexose-6-phosphate dehydrogenase: h6pd.
  6-Phospho-D-gluconate <=> D-Ribulose 5-phosphate. 6-Phospho-D-gluconate + NADP+ <=> D-Ribulose 5-phosphate + CO2 + NADPH + H+ (R01528, EC 1.1.1.44). Catalysed by 6-phosphogluconate dehydrogenase: pgd (138615401).
  6-Phospho-D-gluconate <=> D-Ribulose 5-phosphate. 6-Phospho-D-gluconate + NAD+ <=> D-Ribulose 5-phosphate + CO2 + NADH + H+ (R10221, EC 1.1.1.343). Catalysed by 6-phosphogluconate dehydrogenase: pgd.
  beta-D-Glucose 6-phosphate <=> D-Glucono-1,5-lactone 6-phosphate. beta-D-Glucose 6-phosphate + NAD+ <=> D-Glucono-1,5-lactone 6-phosphate + NADH + H+ (R10907, EC 1.1.1.363). Catalysed by glucose-6-phosphate 1-dehydrogenase: 138635467.
  alpha-D-Glucose 6-phosphate <=> beta-D-Fructose 6-phosphate (R02740, EC 5.3.1.9). Catalysed by glucose-6-phosphate isomerase: gpib, 138631751.
  alpha-D-Glucose 6-phosphate <=> D-Fructose 6-phosphate (R13199, EC 5.3.1.9). Catalysed by glucose-6-phosphate isomerase: gpib, 138631751.
  D-Glucose 1-phosphate <=> D-Glucose 6-phosphate (R08639, EC 5.4.2.2). Catalysed by phosphoglucomutase: pgm1, 138633298.
  D-Glucose 6-phosphate <=> D-Glucose. ATP + D-Glucose <=> ADP + D-Glucose 6-phosphate (R00299, EC 2.7.1.1, 2.7.1.2). Catalysed by hexokinase: 138615699, hkdc1 (138618145), 138618150, hk2 (138622680), 138635534; glucokinase: gck (138626301).
  D-Glucono-1,5-lactone <=> D-Gluconic acid. D-Glucono-1,5-lactone + H2O <=> D-Gluconic acid (R01519, EC 3.1.1.17). Catalysed by gluconolactonase: rgn (138634336).
  D-Gluconic acid <=> 6-Phospho-D-gluconate. ATP + D-Gluconic acid <=> ADP + 6-Phospho-D-gluconate (R01737, EC 2.7.1.12). Catalysed by gluconokinase: 138621429.
  D-Glucose 6-phosphate <=> D-Glucose. D-Glucose 6-phosphate + H2O <=> D-Glucose + Orthophosphate (R00303, EC 3.1.3.9). Catalysed by glucose-6-phosphatase: 138623126, g6pc1a.2 (138624408), g6pc1a.1 (138624409), g6pc3 (138624450).
  D-Glucose 6-phosphate <=> D-Fructose 6-phosphate (R00771, EC 5.3.1.9). Catalysed by glucose-6-phosphate isomerase: gpib, 138631751.
  D-Glucose 6-phosphate <=> 1D-myo-Inositol 3-phosphate (R07324, EC 5.5.1.4). Catalysed by myo-inositol-1-phosphate synthase: 138627921.
  1D-myo-Inositol 3-phosphate <=> myo-Inositol. 1D-myo-Inositol 3-phosphate + H2O <=> myo-Inositol + Orthophosphate (R01187, EC 3.1.3.25). Catalysed by myo-inositol-1(or 4)-monophosphatase: 138633208, 138633210.
  Starch <=> D-Glucose 1-phosphate. Starch + Orthophosphate <=> Amylose + D-Glucose 1-phosphate (R02111, EC 2.4.1.1). Catalysed by glycogen phosphorylase: pygmb (138626404), pygma (138629496), pygl (138632278); glycogen debranching enzyme: agla (138631133), 138637195.
  Starch <=> Maltose + Dextrin. Starch <=> Dextrin + Maltose (R02112, EC 3.2.1.1). Catalysed by alpha-amylase: 138617416.
  Maltodextrin <=> Maltose. Maltodextrin + H2O <=> Maltose (R11262, EC 3.2.1.1). Catalysed by alpha-amylase: 138617416.
  alpha,alpha-Trehalose <=> D-Glucose. alpha,alpha-Trehalose + H2O <=> 2 D-Glucose (R00010, EC 3.2.1.28). Catalysed by alpha,alpha-trehalase: treh (138631407).
  Succinate <=> Succinyl-CoA. GTP + Succinate + CoA <=> GDP + Orthophosphate + Succinyl-CoA (R00432, EC 6.2.1.4). Catalysed by succinyl-CoA synthetase beta subunit: suclg2 (138629271), sucla2 (138633716).
  Succinate <=> Succinyl-CoA. ITP + Succinate + CoA <=> IDP + Orthophosphate + Succinyl-CoA (R00727, EC 6.2.1.4). Catalysed by succinyl-CoA synthetase beta subunit: suclg2, sucla2.
  Succinate <=> Fumarate. Quinone + Succinate <=> Hydroquinone + Fumarate (R02164, EC 1.3.5.1). Catalysed by succinate dehydrogenase (ubiquinone) flavoprotein subunit: sdha (138617798); succinate dehydrogenase (ubiquinone) cytochrome b560 subunit: sdhc (138626905); succinate dehydrogenase (ubiquinone) membrane anchor subunit: sdhdb (138632469).
  L-Threonine <=> Glycine. L-Threonine <=> Glycine + Acetaldehyde (R00751, EC 4.1.2.48). Catalysed by threonine aldolase: tha1 (138636344).
  L-Threonine <=> 2-Oxobutanoate. L-Threonine <=> 2-Oxobutanoate + Ammonia (R00996, EC 4.3.1.19). Catalysed by threonine dehydratase: 138615899; L-serine/L-threonine ammonia-lyase: sdsl.
  Fe-coproporphyrin III <=> Coproporphyrin III. Fe-coproporphyrin III + 2 H+ <=> Coproporphyrin III + Fe2+ (R11329, EC 4.99.1.9). Catalysed by protoporphyrin/coproporphyrin ferrochelatase: fech.
  Cadaverine <=> 5-Aminopentanal. Cadaverine + H2O + Oxygen <=> 5-Aminopentanal + Ammonia + Hydrogen peroxide (R06740, EC 1.4.3.21). Catalysed by primary-amine oxidase: aoc2.
  AMP <=> ADP. ADP + H2O <=> AMP + Orthophosphate (R00122, EC 3.6.1.5). Catalysed by apyrase: entpd3, entpd1.
  AMP <=> ADP. ATP + AMP <=> 2 ADP (R00127, EC 2.7.4.3). Catalysed by adenylate kinase: 138635028; adenylate kinase: ak6 (138614605); adenylate/nucleoside-diphosphate kinase: ak9.
  AMP <=> IMP. AMP + H2O <=> IMP + Ammonia (R00181, EC 3.5.4.6). Catalysed by AMP deaminase: ampd2b (138615376), ampd3a (138618014), ampd1 (138618311), ampd3b (138619172), 138636170.
  IMP <=> 1-(5'-Phosphoribosyl)-5-formamido-4-imidazolecarboxamide. IMP + H2O <=> 1-(5'-Phosphoribosyl)-5-formamido-4-imidazolecarboxamide (R01127, EC 3.5.4.10). Catalysed by phosphoribosylaminoimidazolecarboxamide formyltransferase / IMP cyclohydrolase: atic (138620538).
  IMP <=> Xanthosine 5'-phosphate. IMP + NAD+ + H2O <=> Xanthosine 5'-phosphate + NADH + H+ (R01130, EC 1.1.1.205). Catalysed by IMP dehydrogenase: impdh2 (138618266), impdh1a (138628239), 138631053.
  Xanthosine 5'-phosphate <=> Xanthine. Xanthosine 5'-phosphate + Diphosphate <=> Xanthine + 5-Phospho-alpha-D-ribose 1-diphosphate (R02142, EC 2.4.2.8). Catalysed by hypoxanthine phosphoribosyltransferase: hprt1 (138619938), hprt1l (138622894).
  Xanthosine 5'-phosphate <=> Xanthosine. Xanthosine 5'-phosphate + H2O <=> Xanthosine + Orthophosphate (R02719, EC 3.1.3.5). Catalysed by 5'-nucleotidase: nt5c2a (138614572), 138615045, nt5c2l1 (138623380), nt5c1aa (138623744), nt5c2b (138624651), 138626095, 138626700, 138632956; 5'-nucleotidase: 138633037.
  Xanthosine <=> Xanthine. Xanthosine + Orthophosphate <=> Xanthine + alpha-D-Ribose 1-phosphate (R02297, EC 2.4.2.1). Catalysed by purine-nucleoside phosphorylase: pnp5b (138626882), pnp4a (138628317), pnp4b (138633801), pnp5a (138634978), pnp6 (138636685).
  AMP <=> ADP. Nucleoside triphosphate + AMP <=> NDP + ADP (R00333, EC 2.7.4.10). Catalysed by nucleoside-triphosphate--adenylate kinase: ak3 (138623793).
  L-Asparagine <=> L-Aspartate. L-Asparagine + H2O <=> L-Aspartate + Ammonia (R00485, EC 3.5.1.1). Catalysed by L-asparaginase / beta-aspartyl-peptidase: asrgl1 (138615949), 138629944.
  Sulfate <=> Adenylyl sulfate. ATP + Sulfate <=> Diphosphate + Adenylyl sulfate (R00529, EC 2.7.7.4). Catalysed by 3'-phosphoadenosine 5'-phosphosulfate synthase: papss1 (138615611), 138617631.
  L-Asparagine <=> L-Aspartate. ATP + L-Aspartate + L-Glutamine + H2O <=> AMP + Diphosphate + L-Asparagine + L-Glutamate (R00578, EC 6.3.5.4). Catalysed by asparagine synthase (glutamine-hydrolysing): asns (138633123).
  N-Acetylornithine <=> L-Ornithine. N-Acetylornithine + H2O <=> Acetate + L-Ornithine (R00669, EC 3.5.1.14). Catalysed by aminoacylase: 138623678.
  (S)-Lactate <=> Pyruvate. (S)-Lactate + NAD+ <=> Pyruvate + NADH + H+ (R00703, EC 1.1.1.27). Catalysed by L-lactate dehydrogenase: 138614867, ldhbb (138619024), ldha (138622812).
  Ethanol <=> Acetaldehyde. Ethanol + NADP+ <=> Acetaldehyde + NADPH + H+ (R00746, EC 1.1.1.2). Catalysed by alcohol dehydrogenase (NADP+): akr1a1a (138627191), akr1a1b (138633478).
  Ethanol <=> Acetaldehyde. Ethanol + NAD+ <=> Acetaldehyde + NADH + H+ (R00754, EC 1.1.1.1). Catalysed by S-(hydroxymethyl)glutathione dehydrogenase / alcohol dehydrogenase: 138622751, 138622753, 138633490.
  5-Phosphoribosylamine <=> 5-Phospho-alpha-D-ribose 1-diphosphate. 5-Phosphoribosylamine + Diphosphate + L-Glutamate <=> L-Glutamine + 5-Phospho-alpha-D-ribose 1-diphosphate + H2O (R01072, EC 2.4.2.14). Catalysed by amidophosphoribosyltransferase: ppat (138621288).
  L-Leucine <=> 4-Methyl-2-oxopentanoate. L-Leucine + 2-Oxoglutarate <=> 4-Methyl-2-oxopentanoate + L-Glutamate (R01090, EC 2.6.1.42). Catalysed by branched-chain amino acid aminotransferase: bcat1, bcat2.
  Butanoyl-CoA <=> Crotonoyl-CoA. Butanoyl-CoA + FAD <=> FADH2 + Crotonoyl-CoA (R01175, EC 1.3.3.6, 1.3.8.1, 1.3.8.7). Catalysed by acyl-CoA oxidase: acox1, acox3; butyryl-CoA dehydrogenase: acads (138622310); acyl-CoA dehydrogenase: acadm (138615104); short-chain 2-methylacyl-CoA dehydrogenase: acadsb (138617149).
  alpha-D-Glucose <=> beta-D-Glucose (R01602, EC 5.1.3.3). Catalysed by aldose 1-epimerase: 138635199.
  beta-D-Glucose <=> beta-D-Glucose 6-phosphate. ATP + beta-D-Glucose <=> ADP + beta-D-Glucose 6-phosphate (R01600, EC 2.7.1.1, 2.7.1.2). Catalysed by hexokinase: 138615699, hkdc1, 138618150, hk2, 138635534; glucokinase: gck.
  beta-D-Glucose <=> beta-D-Glucose 6-phosphate. beta-D-Glucose + ADP <=> beta-D-Glucose 6-phosphate + AMP (R09086, EC 2.7.1.147). Catalysed by ADP-dependent glucokinase: adpgk2 (138618171), adpgk (138619127).
  alpha-D-Glucose <=> alpha-D-Glucose 6-phosphate. ATP + alpha-D-Glucose <=> ADP + alpha-D-Glucose 6-phosphate (R01786, EC 2.7.1.1, 2.7.1.2). Catalysed by hexokinase: 138615699, hkdc1, 138618150, hk2, 138635534; glucokinase: gck.
  (S)-3-Hydroxybutanoyl-CoA <=> Acetoacetyl-CoA. (S)-3-Hydroxybutanoyl-CoA + NAD+ <=> Acetoacetyl-CoA + NADH + H+ (R01975, EC 1.1.1.35). Catalysed by 3-hydroxyacyl-CoA dehydrogenase: hadh (138615610); enoyl-CoA hydratase / 3-hydroxyacyl-CoA dehydrogenase / 3,2-trans-enoyl-CoA isomerase: ehhadh (138620941).
  2-Hexaprenyl-3-methyl-5-hydroxy-6-methoxy-1,4-benzoquinone <=> Ubiquinone-6. 2-Hexaprenyl-3-methyl-5-hydroxy-6-methoxy-1,4-benzoquinone + S-Adenosyl-L-methionine <=> Ubiquinone-6 + S-Adenosyl-L-homocysteine (R02175, EC 2.1.1.64). Catalysed by polyprenyldihydroxybenzoate methyltransferase / 3-demethylubiquinol 3-O-methyltransferase: coq3.
  Bilirubin <=> Bilirubin beta-diglucuronide. 2 UDP-glucuronate + Bilirubin <=> 2 UDP + Bilirubin beta-diglucuronide (R02389, EC 2.4.1.17). Catalysed by glucuronosyltransferase: 138616269, 138625539, ugt5d1 (138634068), ugt5g1 (138635375).
  Bilirubin beta-diglucuronide <=> D-Urobilinogen. Bilirubin beta-diglucuronide + 2 H2O + 3 Reduced acceptor <=> D-Urobilinogen + 2 D-Glucuronate + 3 Acceptor (R04979, EC 3.2.1.31). Catalysed by beta-glucuronidase: 138622127.
  Bilirubin <=> Biliverdin. Bilirubin + NAD+ <=> Biliverdin + NADH + H+ (R02391, EC 1.3.1.24). Catalysed by biliverdin reductase: blvra (138637250); biliverdin reductase / flavin reductase: blvrb (138632581).
  Bilirubin <=> Biliverdin. Bilirubin + NADP+ <=> Biliverdin + NADPH + H+ (R02393, EC 1.3.1.24). Catalysed by biliverdin reductase: blvra; biliverdin reductase / flavin reductase: blvrb.
  Prunasin <=> Mandelonitrile. Prunasin + H2O <=> Mandelonitrile + D-Glucose (R02558, EC 3.2.1.21). Catalysed by beta-glucosidase: gba3.
  Long-chain acyl-CoA <=> Long-chain fatty acid. Long-chain acyl-CoA + H2O <=> Long-chain fatty acid + CoA (R09450, EC 3.1.2.2). Catalysed by acyl-coenzyme A thioesterase 1/2/4: acot20 (138626730), 138626880; acyl-coenzyme A thioesterase THEM4: them4 (138619473); acyl-coenzyme A thioesterase 7: acot7 (138635767).
  Long-chain acyl-CoA <=> Long-chain alcohol. Long-chain acyl-CoA + 2 NADPH + 2 H+ <=> Long-chain alcohol + 2 NADP+ + CoA (R10104, EC 1.2.1.84). Catalysed by alcohol-forming fatty acyl-CoA reductase: 138628186, far1 (138630672).
  Prunasin <=> Amygdalin. Prunasin + D-Glucose <=> Amygdalin + H2O (R02985, EC 3.2.1.21). Catalysed by beta-glucosidase: gba3.
  (S)-3-Hydroxybutanoyl-CoA <=> Crotonoyl-CoA. (S)-3-Hydroxybutanoyl-CoA <=> Crotonoyl-CoA + H2O (R03026, EC 4.2.1.17). Catalysed by enoyl-CoA hydratase: echs1 (138632372); enoyl-CoA hydratase / 3-hydroxyacyl-CoA dehydrogenase / 3,2-trans-enoyl-CoA isomerase: ehhadh; enoyl-CoA hydratase / long-chain 3-hydroxyacyl-CoA dehydrogenase: hadhab (138634296).
  (S)-2-Methylbutanoyl-CoA <=> 2-Methylbut-2-enoyl-CoA. (S)-2-Methylbutanoyl-CoA + Acceptor <=> 2-Methylbut-2-enoyl-CoA + Reduced acceptor (R03172, EC 1.3.8.1, 1.3.8.5, 1.3.8.7). Catalysed by butyryl-CoA dehydrogenase: acads; acyl-CoA dehydrogenase: acadm; short-chain 2-methylacyl-CoA dehydrogenase: acadsb.
  Links (S)-2-Methylbutanoyl-CoA and CoA. (S)-2-Methylbutanoyl-CoA + Enzyme N6-(dihydrolipoyl)lysine <=> CoA + [Dihydrolipoyllysine-residue (2-methylpropanoyl)transferase] S-(2-methylbutanoyl)dihydrolipoyllysine (R03174, EC 2.3.1.168). Catalysed by 2-oxoisovalerate dehydrogenase E2 component (dihydrolipoyl transacylase): 138614971.
  Lathosterol <=> 5alpha-Cholest-8-en-3beta-ol (R03353, EC 5.3.3.5). Catalysed by cholestenol Delta-isomerase: ebp.
  Calcidiol <=> Vitamin D3. Calcidiol + [Oxidized NADPH---hemoprotein reductase] + H2O <=> Vitamin D3 + [Reduced NADPH---hemoprotein reductase] + Oxygen (R03611, EC 1.14.14.24). Catalysed by vitamin D 25-hydroxylase: cyp2r1 (138620397).
  5-Phosphoribosylamine <=> 5'-Phosphoribosylglycinamide. ATP + 5-Phosphoribosylamine + Glycine <=> ADP + Orthophosphate + 5'-Phosphoribosylglycinamide (R04144, EC 6.3.4.13). Catalysed by phosphoribosylamine--glycine ligase / phosphoribosylglycinamide formyltransferase / phosphoribosylformylglycinamidine cyclo-ligase: gart (138628628).
  5'-Phosphoribosylglycinamide <=> 5'-Phosphoribosyl-N-formylglycinamide. 10-Formyltetrahydrofolate + 5'-Phosphoribosylglycinamide <=> Tetrahydrofolate + 5'-Phosphoribosyl-N-formylglycinamide (R04325, EC 2.1.2.2). Catalysed by phosphoribosylamine--glycine ligase / phosphoribosylglycinamide formyltransferase / phosphoribosylformylglycinamidine cyclo-ligase: gart.
  5'-Phosphoribosyl-N-formylglycinamide <=> 2-(Formamido)-N1-(5'-phosphoribosyl)acetamidine. ATP + 5'-Phosphoribosyl-N-formylglycinamide + L-Glutamine + H2O <=> ADP + Orthophosphate + 2-(Formamido)-N1-(5'-phosphoribosyl)acetamidine + L-Glutamate (R04463, EC 6.3.5.3). Catalysed by phosphoribosylformylglycinamidine synthase: pfas (138618807).
  2-(Formamido)-N1-(5'-phosphoribosyl)acetamidine <=> Aminoimidazole ribotide. ATP + 2-(Formamido)-N1-(5'-phosphoribosyl)acetamidine <=> ADP + Orthophosphate + Aminoimidazole ribotide (R04208, EC 6.3.3.1). Catalysed by phosphoribosylamine--glycine ligase / phosphoribosylglycinamide formyltransferase / phosphoribosylformylglycinamidine cyclo-ligase: gart.
  1-(5-Phospho-D-ribosyl)-5-amino-4-imidazolecarboxylate <=> Aminoimidazole ribotide. 1-(5-Phospho-D-ribosyl)-5-amino-4-imidazolecarboxylate <=> Aminoimidazole ribotide + CO2 (R04209, EC 4.1.1.21). Catalysed by phosphoribosylaminoimidazole carboxylase / phosphoribosylaminoimidazole-succinocarboxamide synthase: paics (138621286).
  1-(5-Phospho-D-ribosyl)-5-amino-4-imidazolecarboxylate <=> 1-(5'-Phosphoribosyl)-5-amino-4-(N-succinocarboxamide)-imidazole. ATP + 1-(5-Phospho-D-ribosyl)-5-amino-4-imidazolecarboxylate + L-Aspartate <=> ADP + Orthophosphate + 1-(5'-Phosphoribosyl)-5-amino-4-(N-succinocarboxamide)-imidazole (R04591, EC 6.3.2.6). Catalysed by phosphoribosylaminoimidazole carboxylase / phosphoribosylaminoimidazole-succinocarboxamide synthase: paics.
  1-(5'-Phosphoribosyl)-5-amino-4-(N-succinocarboxamide)-imidazole <=> 1-(5'-Phosphoribosyl)-5-amino-4-imidazolecarboxamide. 1-(5'-Phosphoribosyl)-5-amino-4-(N-succinocarboxamide)-imidazole <=> Fumarate + 1-(5'-Phosphoribosyl)-5-amino-4-imidazolecarboxamide (R04559, EC 4.3.2.2). Catalysed by adenylosuccinate lyase: adsl (138622538).
  1-(5'-Phosphoribosyl)-5-amino-4-imidazolecarboxamide <=> 1-(5'-Phosphoribosyl)-5-formamido-4-imidazolecarboxamide. 10-Formyltetrahydrofolate + 1-(5'-Phosphoribosyl)-5-amino-4-imidazolecarboxamide <=> Tetrahydrofolate + 1-(5'-Phosphoribosyl)-5-formamido-4-imidazolecarboxamide (R04560, EC 2.1.2.3). Catalysed by phosphoribosylaminoimidazolecarboxamide formyltransferase / IMP cyclohydrolase: atic.
  (2S,3S)-3-Hydroxy-2-methylbutanoyl-CoA <=> 2-Methylacetoacetyl-CoA. (2S,3S)-3-Hydroxy-2-methylbutanoyl-CoA + NAD+ <=> 2-Methylacetoacetyl-CoA + NADH + H+ (R04203, EC 1.1.1.178, 1.1.1.35). Catalysed by 3-hydroxyacyl-CoA dehydrogenase: hadh; enoyl-CoA hydratase / 3-hydroxyacyl-CoA dehydrogenase / 3,2-trans-enoyl-CoA isomerase: ehhadh; 3-hydroxyacyl-CoA dehydrogenase / 3-hydroxy-2-methylbutyryl-CoA dehydrogenase: hsd17b10 (138634789).
  (2S,3S)-3-Hydroxy-2-methylbutanoyl-CoA <=> 2-Methylbut-2-enoyl-CoA. (2S,3S)-3-Hydroxy-2-methylbutanoyl-CoA <=> 2-Methylbut-2-enoyl-CoA + H2O (R04204, EC 4.2.1.17). Catalysed by enoyl-CoA hydratase: echs1; enoyl-CoA hydratase / 3-hydroxyacyl-CoA dehydrogenase / 3,2-trans-enoyl-CoA isomerase: ehhadh; enoyl-CoA hydratase / long-chain 3-hydroxyacyl-CoA dehydrogenase: hadhab.
  Lathosterol <=> 7-Dehydrocholesterol. Lathosterol + 2 Ferrocytochrome b5 + Oxygen + 2 H+ <=> 7-Dehydrocholesterol + 2 Ferricytochrome b5 + 2 H2O (R07215, EC 1.14.19.20). Catalysed by Delta7-sterol 5-desaturase: 138624830, sc5d.
  1,7-Dimethylxanthine <=> 1,7-Dimethyluric acid. 1,7-Dimethylxanthine + Oxygen + H2O <=> 1,7-Dimethyluric acid + Hydrogen peroxide (R07977, EC 1.17.3.2). Catalysed by xanthine dehydrogenase/oxidase: xdh (138634351).
  alpha-D-Glucose <=> alpha-D-Glucose 6-phosphate. alpha-D-Glucose + ADP <=> alpha-D-Glucose 6-phosphate + AMP (R09085, EC 2.7.1.147). Catalysed by ADP-dependent glucokinase: adpgk2, adpgk.
  Very-long-chain (3R)-3-hydroxyacyl-CoA <=> Very-long-chain 3-oxoacyl-CoA. Very-long-chain (3R)-3-hydroxyacyl-CoA + NADP+ <=> Very-long-chain 3-oxoacyl-CoA + NADPH + H+ (R10826, EC 1.1.1.330). Catalysed by 17beta-estradiol 17-dehydrogenase / very-long-chain 3-oxoacyl-CoA reductase: hsd17b12a (138619147), hsd17b12b (138624884), hsd20b2 (138631497).
  Very-long-chain (3R)-3-hydroxyacyl-CoA <=> Very-long-chain trans-2,3-dehydroacyl-CoA. Very-long-chain (3R)-3-hydroxyacyl-CoA <=> Very-long-chain trans-2,3-dehydroacyl-CoA + H2O (R10827, EC 4.2.1.134). Catalysed by very-long-chain (3R)-3-hydroxyacyl-CoA dehydratase: hacd1 (138619678), 138624880, 138626734, hacd2 (138635276), hacd4 (138635643).
  Very-long-chain trans-2,3-dehydroacyl-CoA <=> Very-long-chain acyl-CoA. Very-long-chain acyl-CoA + NADP+ <=> Very-long-chain trans-2,3-dehydroacyl-CoA + NADPH + H+ (R10828, EC 1.3.1.93). Catalysed by very-long-chain enoyl-CoA reductase: tecrl2a (138620616), tecra (138623440), tecrb (138630358).
  UDP-glucose <=> D-Glucose 1-phosphate. UDP-glucose + H2O <=> UMP + D-Glucose 1-phosphate (R00287, EC 3.6.1.9). Catalysed by ectonucleotide pyrophosphatase/phosphodiesterase family member 1/3: 138627735, enpp1 (138631937).
  UDP-glucose <=> D-Glucose 1-phosphate. UTP + D-Glucose 1-phosphate <=> Diphosphate + UDP-glucose (R00289, EC 2.7.7.9). Catalysed by UTP--glucose-1-phosphate uridylyltransferase: ugp2b (138634395), 138636700.
  UDP-glucose <=> Amylose. UDP-glucose + Amylose <=> UDP + Amylose (R00292, EC 2.4.1.11). Catalysed by glycogen synthase: gys2 (138614650), gys1 (138627728); glycogenin: gyg1b (138623823), 138627965, gyg2 (138635226).
  D-Fructose <=> D-Fructose 6-phosphate. ATP + D-Fructose <=> ADP + D-Fructose 6-phosphate (R00760, EC 2.7.1.1). Catalysed by hexokinase: 138615699, hkdc1, 138618150, hk2, 138635534.
  Sucrose <=> D-Fructose. Sucrose + H2O <=> D-Fructose + D-Glucose (R00801, EC 3.2.1.20). Catalysed by maltase-glucoamylase: si (138614220); lysosomal alpha-glucosidase: gaa2 (138615777), gaa (138629639); neutral alpha-glucosidase C: ganc (138628514).
  (S)-3-Methyl-2-oxopentanoic acid + Enzyme N6-(lipoyl)lysine <=> [Dihydrolipoyllysine-residue (2-methylpropanoyl)transferase] S-(2-methylbutanoyl)dihydrolipoyllysine + CO2 (R04225, EC 1.2.4.4). Catalysed by 2-oxoisovalerate dehydrogenase E1 component subunit alpha: bckdha (138634232); 2-oxoisovalerate dehydrogenase E1 component subunit beta: bckdhb (138622973).
  Episterol + 2 Ferrocytochrome b5 + Oxygen + 2 H+ <=> 5,7,24(28)-Ergostatrienol + 2 Ferricytochrome b5 + 2 H2O (R07505). Catalysed by Delta7-sterol 5-desaturase: 138624830, sc5d.
  Enzyme N6-(dihydrolipoyl)lysine + NAD+ <=> Enzyme N6-(lipoyl)lysine + NADH + H+ (R07618, EC 1.8.1.4). Catalysed by dihydrolipoyl dehydrogenase: dldh.

## Other genes on the map
  pdhx (138622817): dihydrolipoamide dehydrogenase-binding protein of pyruvate dehydrogenase complex [K13997]
  bpnt2 (138637251): Golgi-resident PAP phosphatase [K15759; EC 3.1.3.7]

## Modules complete in this genome
  C10-C20 isoprenoid biosynthesis, non-plant eukaryotes (M00367)
  C5 isoprenoid biosynthesis, mevalonate pathway (M00095)
  Heme biosynthesis, animals and fungi, glycine => heme (M00868)
